One subsystem of The Consensus Genome-Scale Metabolic Model of Yeast (hongzhonglu/digital_cell_course), a genome-scale metabolic model of Saccharomyces cerevisiae S288C: 14 reactions and 20 genes.

1. acetyl-CoA synthetase, EC 6.2.1.1
   acetate + ATP + CoA → acetyl-CoA + AMP + diphosphate  (cytoplasm)
   Genes: ACS1 [YAL054C] or ACS2 [YLR153C]
   Evidence: PMID 8910545

2. acetyl-CoA synthetase nuclear, EC 6.2.1.1
   acetate + ATP + CoA → acetyl-CoA + AMP + diphosphate  (nucleus)
   Genes: ACS2 [YLR153C]
   Evidence: PMID 16857587

3. homocitrate synthase, EC 2.3.3.14
   2-oxoglutarate + acetyl-CoA + H2O → CoA + H+ + homocitrate  (nucleus)
   Genes: LYS21 [YDL131W] or LYS20 [YDL182W]
   Note: MetaNetX ID curated (PR #220)

4. aldehyde dehydrogenase (acetylaldehyde, NADP), EC 1.2.1.5
   acetaldehyde + H2O + NADP(+) → acetate + 2 H+ + NADPH  (mitochondrion)
   Genes: ALD5 [YER073W] or ALD4 [YOR374W]
   Evidence: PMID 15256563

5. malic enzyme (NADP), EC 1.1.1.38
   (S)-malate + NADP(+) → CO2 + NADPH + pyruvate  (mitochondrion)
   Genes: MAE1 [YKL029C]
   Evidence: PMID 9603875, 15491864, 22851014

6. (R)-2-hydroxyglutarate:pyruvate oxidoreductase, EC 1.1.99.40
   pyruvate + 2-hydroxyglutarate → (R)-lactate + 2-oxoglutarate  (mitochondrion)
   Genes: DLD2 [YDL178W] or DLD3 [YEL071W]

7. homocitrate synthase, EC 2.3.3.14
   2-oxoglutarate + acetyl-CoA + H2O → CoA + H+ + homocitrate  (mitochondrion)
   Genes: LYS21 [YDL131W] or LYS20 [YDL182W]
   Note: MetaNetX ID curated (PR #220)

8. hydroxyacylglutathione hydrolase, EC 3.1.2.6
   (R)-S-lactoylglutathione + H2O → (R)-lactate + glutathione + H+  (cytoplasm)
   Genes: GLO2 [YDR272W]

9. (R)-lactate hydro-lyase, EC 4.2.1.130
   (R)-lactate + H+ ⇌ H2O + methylglyoxal  (cytoplasm)
   Genes: HSP31 [YDR533C] or SNO4 [YMR322C] or HSP33 [YOR391C] or HSP32 [YPL280W]
   Note: added after new annotation (PR #142)

10. L-lactaldehyde:NADP+ 1-oxidoreductase, EC 1.1.1.-, 1.1.1.21, 1.1.1.265, 1.1.1.283
   H+ + methylglyoxal + NADPH → (S)-lactaldehyde + NADP(+)  (cytoplasm)
   Genes: GRE3 [YHR104W] or GRE2 [YOL151W]
   Evidence: PMID 12722185

11. lactaldehyde dehydrogenase
   (S)-lactaldehyde + H2O + NAD → (S)-lactate + 2 H+ + NADH  (cytoplasm)
   Genes: GRE2 [YOL151W]
   Evidence: PMID 3908097

12. lactoylglutathione lyase, EC 4.4.1.5
   glutathione + methylglyoxal → (R)-S-lactoylglutathione  (cytoplasm)
   Genes: GLO1 [YML004C]

13. pyruvate carboxylase, EC 6.4.1.1
   ATP + bicarbonate + pyruvate → ADP + H+ + oxaloacetate + phosphate  (cytoplasm)
   Genes: PYC2 [YBR218C] or PYC1 [YGL062W]

14. oxaloacetate carboxy-lyase (pyruvate-forming), EC 4.1.3.17, 4.1.1.3
   H+ + oxaloacetate → CO2 + pyruvate  (cytoplasm)
   Genes: YER010C
   Note: added after new annotation (PR #142)

Genes: ACS1, ACS2, ALD5, ALD4, LYS21, LYS20, GLO2, GRE3, GRE2, GLO1, MAE1, PYC2, PYC1, YER010C, HSP31, SNO4, HSP33, HSP32, DLD2, DLD3

Subsystem: Pyruvate metabolism